AGORA2 Salmonella enterica subsp enterica serovar Agona str 67 H 09: Pyrimidine synthesis
Organism: Salmonella enterica subsp enterica serovar Agona str 67 H 09
23 reactions and 21 genes.

- 2 ATP + L-glutamine + H2O + Bicarbonate -> 2 ADP + Carbamoyl phosphate + L-glutamate + 2 H+ + phosphate in the cytosol. Carbamoyl-Phosphate Synthase (Glutamine-Hydrolysing) (EC 6.3.5.5), encoded by 1265667.3.1118_4.peg or 1265667.3.1119_1.peg.
- L-aspartate + Carbamoyl phosphate -> N-Carbamoyl-L-aspartate + H+ + phosphate in the cytosol. aspartate carbamoyltransferase (EC 2.1.3.2), encoded by 1265667.3.4241_5.peg.
- (S)-dihydroorotate + H2O <-> N-Carbamoyl-L-aspartate + H+ in the cytosol. Dihydroorotase (EC 3.5.2.3), encoded by 1265667.3.3446_6.peg.
- ATP + L-glutamine + H2O + UTP -> ADP + CTP + L-glutamate + 2 H+ + phosphate in the cytosol. CTP Synthase (Glutamine) (EC 6.3.4.2), encoded by 1265667.3.822_19.peg.
- (S)-dihydroorotate + Ubiquinone-8 -> Orotate + Ubiquinol-8 in the cytosol. dihydoorotic acid dehydrogenase (quinone8) (EC 1.3.5.2), encoded by 1265667.3.3193_12.peg.
- Orotate + 5-Phospho-alpha-D-ribose 1-diphosphate -> Orotidine 5-phosphate + Diphosphate in the cytosol. Orotidine-5-phosphate pyrophosphate phosphoribosyltransferase (EC 2.4.2.10), encoded by 1265667.3.1486_13.peg.
- H+ + Orotidine 5-phosphate -> CO2 + UMP in the cytosol. Orotidine-5-Phosphate Decarboxylase (EC 4.1.1.23), encoded by 1265667.3.2592_14.peg.
- (S)-dihydroorotate + Menaquinone 8 -> Menaquinol 8 + Orotate in the cytosol. dihydroorotic acid (menaquinone-8) (EC 1.3.5.2), encoded by 1265667.3.3193_12.peg.
- ATP + Uridine -> ADP + H+ + UMP in the cytosol. Uridine Kinase (ATP:Uridine) (EC 2.7.1.213, 2.7.1.48), encoded by SA67_RS23210 or WP_000132082.1 or (WP_000806795.1 or SA67_RS10975).
- Cytidine + dCTP -> CMP + dCDP + H+ in the cytosol. cytidine kinase (dCTP:Cytidine) (EC 2.7.1.48), encoded by SA67_RS23210 or (WP_000806795.1 or SA67_RS10975).
- Cytidine + dUTP -> CMP + dUDP + H+ in the cytosol. cytidine kinase (dUTP:Cytidine) (EC 2.7.1.48), encoded by SA67_RS23210 or (WP_000806795.1 or SA67_RS10975).
- Cytidine + dATP -> CMP + dADP + H+ in the cytosol. cytidine kinase (dATP:Cytidine) (EC 2.7.1.48), encoded by SA67_RS23210 or (SA67_RS10975 or WP_000806795.1).
- Cytidine + dGTP -> CMP + dGDP + H+ in the cytosol. cytidine kinase (dGTP:Cytidine) (EC 2.7.1.48), encoded by SA67_RS23210 or (SA67_RS10975 or WP_000806795.1).
- Cytidine + dTTP -> CMP + dTDP + H+ in the cytosol. cytidine kinase (dTTP:Cytidine) (EC 2.7.1.48), encoded by SA67_RS23210 or (SA67_RS10975 or WP_000806795.1).
- GTP + Uridine -> GDP + H+ + UMP in the cytosol. uridine kinase (GTP:Uridine) (EC 2.7.1.48), encoded by SA67_RS23210 or WP_000132082.1 or (WP_000806795.1 or SA67_RS10975).
- ITP(3-) + Uridine -> H+ + IDP(3-) + UMP in the cytosol. uridine kinase (ITP:Uridine) (EC 2.7.1.48), encoded by SA67_RS23210 or WP_000132082.1 or (WP_000806795.1 or SA67_RS10975).
- Uridine + UTP -> H+ + UDP + UMP in the cytosol. uridine kinase (UTP:Uridine) (EC 2.7.1.48), encoded by SA67_RS23210 or (WP_000806795.1 or SA67_RS10975).
- dCTP + Uridine -> dCDP + H+ + UMP in the cytosol. uridine kinase (dCTP:Uridine) (EC 2.7.1.48), encoded by SA67_RS23210 or (SA67_RS10975 or WP_000806795.1).
- dUTP + Uridine -> dUDP + H+ + UMP in the cytosol. uridine kinase (dUTP:Uridine) (EC 2.7.1.48), encoded by SA67_RS23210 or (SA67_RS10975 or WP_000806795.1).
- dATP + Uridine -> dADP + H+ + UMP in the cytosol. uridine kinase (dATP:Uridine) (EC 2.7.1.48), encoded by SA67_RS23210 or (SA67_RS10975 or WP_000806795.1).
- dGTP + Uridine -> dGDP + H+ + UMP in the cytosol. uridine kinase (dGTP:Uridine) (EC 2.7.1.48), encoded by SA67_RS23210 or (SA67_RS10975 or WP_000806795.1).
- dTTP + Uridine -> dTDP + H+ + UMP in the cytosol. uridine kinase (dTTP:Uridine) (EC 2.7.1.48), encoded by SA67_RS23210 or (WP_000806795.1 or SA67_RS10975).
- alpha-D-Ribose 5-phosphate + uracil <-> H2O + Pseudouridine 5-phosphate in the cytosol. yUMP synthetase (EC 4.2.1.70), encoded by (SA67_RS15200 and SA67_RS07890) or (SA67_RS22370 and SA67_RS22685 and SA67_RS12240 and SA67_RS18820 and (WP_000079130.1 or SA67_RS20745) and SA67_RS22120).

Genes: 1265667.3.4241_5.peg, 1265667.3.1118_4.peg, 1265667.3.1119_1.peg, 1265667.3.822_19.peg, 1265667.3.3193_12.peg, 1265667.3.3446_6.peg, 1265667.3.2592_14.peg, 1265667.3.1486_13.peg, SA67_RS23210, WP_000132082.1, WP_000806795.1, SA67_RS10975, SA67_RS15200, SA67_RS07890, SA67_RS22370, SA67_RS22685, SA67_RS12240, SA67_RS18820, WP_000079130.1, SA67_RS20745, SA67_RS22120